A KEGG organism pathway
Organism: Sulfuritalea hydrogenivorans (Prokaryotes > Bacteria > Betaproteobacteria > Sulfuritalea)
Genes are placed on KEGG's reference pathway by orthology. The organism may not use every step.

Reaction sequence 1:
Step 1: Acetyl-[acyl-carrier protein] + Malonyl-[acyl-carrier protein] => Acetoacetyl-[acp]. Acetyl-[acyl-carrier protein] + Malonyl-[acyl-carrier protein] <=> Acetoacetyl-[acp] + CO2 + Acyl-carrier protein (R04355, EC 2.3.1.179). Catalysed by 3-oxoacyl-[acyl-carrier-protein] synthase II: SUTH_02198.
Step 2: Acetoacetyl-[acp] => (3R)-3-Hydroxybutanoyl-[acyl-carrier protein]. (3R)-3-Hydroxybutanoyl-[acyl-carrier protein] + NADP+ <=> Acetoacetyl-[acp] + NADPH + H+ (R04533, EC 1.1.1.100). Catalysed by 3-oxoacyl-[acyl-carrier protein] reductase: SUTH_00997, bzdZ (SUTH_01657), fabG (SUTH_02200), SUTH_03223.
Step 3: (3R)-3-Hydroxybutanoyl-[acyl-carrier protein] => But-2-enoyl-[acyl-carrier protein]. (3R)-3-Hydroxybutanoyl-[acyl-carrier protein] <=> But-2-enoyl-[acyl-carrier protein] + H2O (R04428, EC 4.2.1.59). Catalysed by 3-hydroxyacyl-[acyl-carrier-protein] dehydratase: SUTH_02264.
Step 4: But-2-enoyl-[acyl-carrier protein] => Butyryl-[acp]. Butyryl-[acp] + NAD+ <=> But-2-enoyl-[acyl-carrier protein] + NADH + H+ (R04429, EC 1.3.1.9). Catalysed by enoyl-[acyl-carrier protein] reductase I: SUTH_02451. Alternatively: Butyryl-[acp] + NADP+ <=> But-2-enoyl-[acyl-carrier protein] + NADPH + H+ (R04430, EC 1.3.1.10). Catalysed by enoyl-[acyl-carrier protein] reductase I: SUTH_02451.
Step 5: Butyryl-[acp] + Malonyl-[acyl-carrier protein] => 3-Oxohexanoyl-[acp]. Butyryl-[acp] + Malonyl-[acyl-carrier protein] <=> 3-Oxohexanoyl-[acp] + CO2 + Acyl-carrier protein (R04952, EC 2.3.1.179). Catalysed by 3-oxoacyl-[acyl-carrier-protein] synthase II: SUTH_02198.
Step 6: 3-Oxohexanoyl-[acp] => (3R)-3-Hydroxyhexanoyl-[acyl-carrier protein]. (3R)-3-Hydroxyhexanoyl-[acyl-carrier protein] + NADP+ <=> 3-Oxohexanoyl-[acp] + NADPH + H+ (R04953, EC 1.1.1.100). Catalysed by 3-oxoacyl-[acyl-carrier protein] reductase: SUTH_00997, bzdZ, fabG, SUTH_03223.
Step 7: (3R)-3-Hydroxyhexanoyl-[acyl-carrier protein] => trans-Hex-2-enoyl-[acp]. (3R)-3-Hydroxyhexanoyl-[acyl-carrier protein] <=> trans-Hex-2-enoyl-[acp] + H2O (R04954, EC 4.2.1.59). Catalysed by 3-hydroxyacyl-[acyl-carrier-protein] dehydratase: SUTH_02264.
Step 8: trans-Hex-2-enoyl-[acp] => Hexanoyl-[acp]. Hexanoyl-[acp] + NAD+ <=> trans-Hex-2-enoyl-[acp] + NADH + H+ (R04955, EC 1.3.1.9). Catalysed by enoyl-[acyl-carrier protein] reductase I: SUTH_02451. Alternatively: Hexanoyl-[acp] + NADP+ <=> trans-Hex-2-enoyl-[acp] + NADPH + H+ (R04956, EC 1.3.1.10). Catalysed by enoyl-[acyl-carrier protein] reductase I: SUTH_02451.
Step 9: Hexanoyl-[acp] + Malonyl-[acyl-carrier protein] => 3-Oxooctanoyl-[acp]. Hexanoyl-[acp] + Malonyl-[acyl-carrier protein] <=> 3-Oxooctanoyl-[acp] + CO2 + Acyl-carrier protein (R04957, EC 2.3.1.179). Catalysed by 3-oxoacyl-[acyl-carrier-protein] synthase II: SUTH_02198.
Step 10: 3-Oxooctanoyl-[acp] => (3R)-3-Hydroxyoctanoyl-[acyl-carrier protein]. (3R)-3-Hydroxyoctanoyl-[acyl-carrier protein] + NADP+ <=> 3-Oxooctanoyl-[acp] + NADPH + H+ (R04536, EC 1.1.1.100). Catalysed by 3-oxoacyl-[acyl-carrier protein] reductase: SUTH_00997, bzdZ, fabG, SUTH_03223.
Step 11: (3R)-3-Hydroxyoctanoyl-[acyl-carrier protein] => trans-Oct-2-enoyl-[acp]. (3R)-3-Hydroxyoctanoyl-[acyl-carrier protein] <=> trans-Oct-2-enoyl-[acp] + H2O (R04537, EC 4.2.1.59). Catalysed by 3-hydroxyacyl-[acyl-carrier-protein] dehydratase: SUTH_02264.
Step 12: trans-Oct-2-enoyl-[acp] => Octanoyl-[acp]. Octanoyl-[acp] + NAD+ <=> trans-Oct-2-enoyl-[acp] + NADH + H+ (R04958, EC 1.3.1.9). Catalysed by enoyl-[acyl-carrier protein] reductase I: SUTH_02451. Alternatively: Octanoyl-[acp] + NADP+ <=> trans-Oct-2-enoyl-[acp] + NADPH + H+ (R04959, EC 1.3.1.10). Catalysed by enoyl-[acyl-carrier protein] reductase I: SUTH_02451.
Step 13: Octanoyl-[acp] + Malonyl-[acyl-carrier protein] => 3-Oxodecanoyl-[acp]. Octanoyl-[acp] + Malonyl-[acyl-carrier protein] <=> 3-Oxodecanoyl-[acp] + CO2 + Acyl-carrier protein (R04960, EC 2.3.1.179). Catalysed by 3-oxoacyl-[acyl-carrier-protein] synthase II: SUTH_02198.
Step 14: 3-Oxodecanoyl-[acp] => (3R)-3-Hydroxydecanoyl-[acyl-carrier protein]. (3R)-3-Hydroxydecanoyl-[acyl-carrier protein] + NADP+ <=> 3-Oxodecanoyl-[acp] + NADPH (R04534, EC 1.1.1.100). Catalysed by 3-oxoacyl-[acyl-carrier protein] reductase: SUTH_00997, bzdZ, fabG, SUTH_03223.
Step 15: (3R)-3-Hydroxydecanoyl-[acyl-carrier protein] => trans-Dec-2-enoyl-[acp]. (3R)-3-Hydroxydecanoyl-[acyl-carrier protein] <=> trans-Dec-2-enoyl-[acp] + H2O (R04535, EC 4.2.1.59). Catalysed by 3-hydroxyacyl-[acyl-carrier-protein] dehydratase: SUTH_02264.
Step 16: trans-Dec-2-enoyl-[acp] => Decanoyl-[acp]. Decanoyl-[acp] + NAD+ <=> trans-Dec-2-enoyl-[acp] + NADH + H+ (R04961, EC 1.3.1.9). Catalysed by enoyl-[acyl-carrier protein] reductase I: SUTH_02451. Alternatively: Decanoyl-[acp] + NADP+ <=> trans-Dec-2-enoyl-[acp] + NADPH + H+ (R04962, EC 1.3.1.10). Catalysed by enoyl-[acyl-carrier protein] reductase I: SUTH_02451.
Step 17: Decanoyl-[acp] + Malonyl-[acyl-carrier protein] => 3-Oxododecanoyl-[acp]. Decanoyl-[acp] + Malonyl-[acyl-carrier protein] <=> 3-Oxododecanoyl-[acp] + CO2 + Acyl-carrier protein (R04963, EC 2.3.1.179). Catalysed by 3-oxoacyl-[acyl-carrier-protein] synthase II: SUTH_02198.
Step 18: 3-Oxododecanoyl-[acp] => (3R)-3-Hydroxydodecanoyl-[acyl-carrier protein]. (3R)-3-Hydroxydodecanoyl-[acyl-carrier protein] + NADP+ <=> 3-Oxododecanoyl-[acp] + NADPH + H+ (R04964, EC 1.1.1.100). Catalysed by 3-oxoacyl-[acyl-carrier protein] reductase: SUTH_00997, bzdZ, fabG, SUTH_03223.
Step 19: (3R)-3-Hydroxydodecanoyl-[acyl-carrier protein] => trans-Dodec-2-enoyl-[acp]. (3R)-3-Hydroxydodecanoyl-[acyl-carrier protein] <=> trans-Dodec-2-enoyl-[acp] + H2O (R04965, EC 4.2.1.59). Catalysed by 3-hydroxyacyl-[acyl-carrier-protein] dehydratase: SUTH_02264.
Step 20: trans-Dodec-2-enoyl-[acp] => Dodecanoyl-[acyl-carrier protein]. Dodecanoyl-[acyl-carrier protein] + NAD+ <=> trans-Dodec-2-enoyl-[acp] + NADH + H+ (R04724, EC 1.3.1.9). Catalysed by enoyl-[acyl-carrier protein] reductase I: SUTH_02451. Alternatively: Dodecanoyl-[acyl-carrier protein] + NADP+ <=> trans-Dodec-2-enoyl-[acp] + NADPH + H+ (R04725, EC 1.3.1.10). Catalysed by enoyl-[acyl-carrier protein] reductase I: SUTH_02451.
Step 21: Dodecanoyl-[acyl-carrier protein] + Malonyl-[acyl-carrier protein] => 3-Oxotetradecanoyl-[acp]. Dodecanoyl-[acyl-carrier protein] + Malonyl-[acyl-carrier protein] <=> 3-Oxotetradecanoyl-[acp] + CO2 + Acyl-carrier protein (R04726, EC 2.3.1.179). Catalysed by 3-oxoacyl-[acyl-carrier-protein] synthase II: SUTH_02198.
Step 22: 3-Oxotetradecanoyl-[acp] => (3R)-3-Hydroxytetradecanoyl-[acyl-carrier protein]. (3R)-3-Hydroxytetradecanoyl-[acyl-carrier protein] + NADP+ <=> 3-Oxotetradecanoyl-[acp] + NADPH + H+ (R04566, EC 1.1.1.100). Catalysed by 3-oxoacyl-[acyl-carrier protein] reductase: SUTH_00997, bzdZ, fabG, SUTH_03223.
Step 23: (3R)-3-Hydroxytetradecanoyl-[acyl-carrier protein] => trans-Tetradec-2-enoyl-[acp]. (3R)-3-Hydroxytetradecanoyl-[acyl-carrier protein] <=> trans-Tetradec-2-enoyl-[acp] + H2O (R04568, EC 4.2.1.59). Catalysed by 3-hydroxyacyl-[acyl-carrier-protein] dehydratase: SUTH_02264.
Step 24: trans-Tetradec-2-enoyl-[acp] => Tetradecanoyl-[acp]. Tetradecanoyl-[acp] + NAD+ <=> trans-Tetradec-2-enoyl-[acp] + NADH + H+ (R04966, EC 1.3.1.9). Catalysed by enoyl-[acyl-carrier protein] reductase I: SUTH_02451. Alternatively: Tetradecanoyl-[acp] + NADP+ <=> trans-Tetradec-2-enoyl-[acp] + NADPH + H+ (R04967, EC 1.3.1.10). Catalysed by enoyl-[acyl-carrier protein] reductase I: SUTH_02451.
Step 25: Tetradecanoyl-[acp] + Malonyl-[acyl-carrier protein] => 3-Oxohexadecanoyl-[acp]. Tetradecanoyl-[acp] + Malonyl-[acyl-carrier protein] <=> 3-Oxohexadecanoyl-[acp] + CO2 + Acyl-carrier protein (R04968, EC 2.3.1.179). Catalysed by 3-oxoacyl-[acyl-carrier-protein] synthase II: SUTH_02198.
Step 26: 3-Oxohexadecanoyl-[acp] => (3R)-3-Hydroxypalmitoyl-[acyl-carrier protein]. (3R)-3-Hydroxypalmitoyl-[acyl-carrier protein] + NADP+ <=> 3-Oxohexadecanoyl-[acp] + NADPH + H+ (R04543, EC 1.1.1.100). Catalysed by 3-oxoacyl-[acyl-carrier protein] reductase: SUTH_00997, bzdZ, fabG, SUTH_03223.
Step 27: (3R)-3-Hydroxypalmitoyl-[acyl-carrier protein] => trans-Hexadec-2-enoyl-[acp]. (3R)-3-Hydroxypalmitoyl-[acyl-carrier protein] <=> trans-Hexadec-2-enoyl-[acp] + H2O (R04544, EC 4.2.1.59). Catalysed by 3-hydroxyacyl-[acyl-carrier-protein] dehydratase: SUTH_02264.
Step 28: trans-Hexadec-2-enoyl-[acp] => Hexadecanoyl-[acp]. Hexadecanoyl-[acp] + NAD+ <=> trans-Hexadec-2-enoyl-[acp] + NADH + H+ (R04969, EC 1.3.1.9). Catalysed by enoyl-[acyl-carrier protein] reductase I: SUTH_02451. Alternatively: Hexadecanoyl-[acp] + NADP+ <=> trans-Hexadec-2-enoyl-[acp] + NADPH + H+ (R04970, EC 1.3.1.10). Catalysed by enoyl-[acyl-carrier protein] reductase I: SUTH_02451.

Reaction sequence 2:
Step 1: Palmitoyl-CoA => trans-Hexadec-2-enoyl-CoA. Palmitoyl-CoA + FAD <=> trans-Hexadec-2-enoyl-CoA + FADH2 (R01279, EC 1.3.8.7, 1.3.8.8). Catalysed by acyl-CoA dehydrogenase: SUTH_01127, SUTH_01526; long-chain-acyl-CoA dehydrogenase: SUTH_00089.
Step 2: trans-Hexadec-2-enoyl-CoA <=> (S)-3-Hydroxyhexadecanoyl-CoA. (S)-3-Hydroxyhexadecanoyl-CoA <=> trans-Hexadec-2-enoyl-CoA + H2O (R04738, EC 4.2.1.17). Catalysed by enoyl-CoA hydratase: SUTH_03028; 3-hydroxyacyl-CoA dehydrogenase / enoyl-CoA hydratase / 3-hydroxybutyryl-CoA epimerase: SUTH_00073, SUTH_00091.
Step 3: (S)-3-Hydroxyhexadecanoyl-CoA <=> 3-Oxopalmitoyl-CoA. (S)-3-Hydroxyhexadecanoyl-CoA + NAD+ <=> 3-Oxopalmitoyl-CoA + NADH + H+ (R04737, EC 1.1.1.35). Catalysed by 3-hydroxyacyl-CoA dehydrogenase / enoyl-CoA hydratase / 3-hydroxybutyryl-CoA epimerase: SUTH_00073, SUTH_00091; 3-hydroxyacyl-CoA dehydrogenase: SUTH_01134, fadB (SUTH_01483).
Step 4: 3-Oxopalmitoyl-CoA <=> Tetradecanoyl-CoA + Acetyl-CoA. Tetradecanoyl-CoA + Acetyl-CoA <=> CoA + 3-Oxopalmitoyl-CoA (R03991, EC 2.3.1.16). Catalysed by acetyl-CoA acyltransferase: SUTH_01484.
Step 5: Tetradecanoyl-CoA => trans-Tetradec-2-enoyl-CoA. Tetradecanoyl-CoA + FAD <=> trans-Tetradec-2-enoyl-CoA + FADH2 (R03990, EC 1.3.8.7, 1.3.8.8). Catalysed by acyl-CoA dehydrogenase: SUTH_01127, SUTH_01526; long-chain-acyl-CoA dehydrogenase: SUTH_00089.
Step 6: trans-Tetradec-2-enoyl-CoA <=> (S)-3-Hydroxytetradecanoyl-CoA. (S)-3-Hydroxytetradecanoyl-CoA <=> trans-Tetradec-2-enoyl-CoA + H2O (R04740, EC 4.2.1.17). Catalysed by enoyl-CoA hydratase: SUTH_03028; 3-hydroxyacyl-CoA dehydrogenase / enoyl-CoA hydratase / 3-hydroxybutyryl-CoA epimerase: SUTH_00073, SUTH_00091.
Step 7: (S)-3-Hydroxytetradecanoyl-CoA <=> 3-Oxotetradecanoyl-CoA. (S)-3-Hydroxytetradecanoyl-CoA + NAD+ <=> 3-Oxotetradecanoyl-CoA + NADH (R04739, EC 1.1.1.35). Catalysed by 3-hydroxyacyl-CoA dehydrogenase / enoyl-CoA hydratase / 3-hydroxybutyryl-CoA epimerase: SUTH_00073, SUTH_00091; 3-hydroxyacyl-CoA dehydrogenase: SUTH_01134, fadB.
Step 8: 3-Oxotetradecanoyl-CoA <=> Lauroyl-CoA + Acetyl-CoA. Lauroyl-CoA + Acetyl-CoA <=> CoA + 3-Oxotetradecanoyl-CoA (R03858, EC 2.3.1.16). Catalysed by acetyl-CoA acyltransferase: SUTH_01484.
Step 9: Lauroyl-CoA => 2-trans-Dodecenoyl-CoA. Lauroyl-CoA + FAD <=> 2-trans-Dodecenoyl-CoA + FADH2 (R03857, EC 1.3.8.7, 1.3.8.8). Catalysed by acyl-CoA dehydrogenase: SUTH_01127, SUTH_01526; long-chain-acyl-CoA dehydrogenase: SUTH_00089.
Step 10: 2-trans-Dodecenoyl-CoA <=> (S)-3-Hydroxydodecanoyl-CoA. (S)-3-Hydroxydodecanoyl-CoA <=> 2-trans-Dodecenoyl-CoA + H2O (R04170, EC 4.2.1.17). Catalysed by enoyl-CoA hydratase: SUTH_03028; 3-hydroxyacyl-CoA dehydrogenase / enoyl-CoA hydratase / 3-hydroxybutyryl-CoA epimerase: SUTH_00073, SUTH_00091.
Step 11: (S)-3-Hydroxydodecanoyl-CoA <=> 3-Oxododecanoyl-CoA. (S)-3-Hydroxydodecanoyl-CoA + NAD+ <=> 3-Oxododecanoyl-CoA + NADH + H+ (R04741, EC 1.1.1.35). Catalysed by 3-hydroxyacyl-CoA dehydrogenase / enoyl-CoA hydratase / 3-hydroxybutyryl-CoA epimerase: SUTH_00073, SUTH_00091; 3-hydroxyacyl-CoA dehydrogenase: SUTH_01134, fadB.
Step 12: 3-Oxododecanoyl-CoA <=> Decanoyl-CoA + Acetyl-CoA. Decanoyl-CoA + Acetyl-CoA <=> CoA + 3-Oxododecanoyl-CoA (R04742, EC 2.3.1.16). Catalysed by acetyl-CoA acyltransferase: SUTH_01484.
Step 13: Decanoyl-CoA => trans-Dec-2-enoyl-CoA. Decanoyl-CoA + FAD <=> trans-Dec-2-enoyl-CoA + FADH2 (R04754, EC 1.3.8.7, 1.3.8.8). Catalysed by acyl-CoA dehydrogenase: SUTH_01127, SUTH_01526; long-chain-acyl-CoA dehydrogenase: SUTH_00089.
Step 14: trans-Dec-2-enoyl-CoA <=> (S)-Hydroxydecanoyl-CoA. (S)-Hydroxydecanoyl-CoA <=> trans-Dec-2-enoyl-CoA + H2O (R04744, EC 4.2.1.17). Catalysed by enoyl-CoA hydratase: SUTH_03028; 3-hydroxyacyl-CoA dehydrogenase / enoyl-CoA hydratase / 3-hydroxybutyryl-CoA epimerase: SUTH_00073, SUTH_00091.
Step 15: (S)-Hydroxydecanoyl-CoA <=> 3-Oxodecanoyl-CoA. (S)-Hydroxydecanoyl-CoA + NAD+ <=> 3-Oxodecanoyl-CoA + NADH + H+ (R04743, EC 1.1.1.35). Catalysed by 3-hydroxyacyl-CoA dehydrogenase: SUTH_01134, fadB.
Step 16: 3-Oxodecanoyl-CoA <=> Octanoyl-CoA + Acetyl-CoA. Octanoyl-CoA + Acetyl-CoA <=> CoA + 3-Oxodecanoyl-CoA (R03778, EC 2.3.1.16). Catalysed by acetyl-CoA acyltransferase: SUTH_01484.
Step 17: Octanoyl-CoA => trans-Oct-2-enoyl-CoA. Octanoyl-CoA + FAD <=> trans-Oct-2-enoyl-CoA + FADH2 (R03777, EC 1.3.8.7, 1.3.8.8). Catalysed by acyl-CoA dehydrogenase: SUTH_01127, SUTH_01526; long-chain-acyl-CoA dehydrogenase: SUTH_00089.
Step 18: trans-Oct-2-enoyl-CoA <=> (S)-3-Hydroxyoctanoyl-CoA. (S)-3-Hydroxyoctanoyl-CoA <=> trans-Oct-2-enoyl-CoA + H2O (R04746, EC 4.2.1.17). Catalysed by enoyl-CoA hydratase: SUTH_03028; 3-hydroxyacyl-CoA dehydrogenase / enoyl-CoA hydratase / 3-hydroxybutyryl-CoA epimerase: SUTH_00073, SUTH_00091.
Step 19: (S)-3-Hydroxyoctanoyl-CoA <=> 3-Oxooctanoyl-CoA. (S)-3-Hydroxyoctanoyl-CoA + NAD+ <=> 3-Oxooctanoyl-CoA + NADH + H+ (R04745, EC 1.1.1.35). Catalysed by 3-hydroxyacyl-CoA dehydrogenase / enoyl-CoA hydratase / 3-hydroxybutyryl-CoA epimerase: SUTH_00073, SUTH_00091; 3-hydroxyacyl-CoA dehydrogenase: SUTH_01134, fadB.
Step 20: 3-Oxooctanoyl-CoA <=> Hexanoyl-CoA + Acetyl-CoA. Hexanoyl-CoA + Acetyl-CoA <=> CoA + 3-Oxooctanoyl-CoA (R04747, EC 2.3.1.16). Catalysed by acetyl-CoA acyltransferase: SUTH_01484.
Step 21: Hexanoyl-CoA => trans-Hex-2-enoyl-CoA. Hexanoyl-CoA + FAD <=> trans-Hex-2-enoyl-CoA + FADH2 (R04751, EC 1.3.8.1, 1.3.8.7, 1.3.8.8). Catalysed by butyryl-CoA dehydrogenase: SUTH_00539; acyl-CoA dehydrogenase: SUTH_01127, SUTH_01526; long-chain-acyl-CoA dehydrogenase: SUTH_00089.
Step 22: trans-Hex-2-enoyl-CoA <=> (S)-Hydroxyhexanoyl-CoA. (S)-Hydroxyhexanoyl-CoA <=> trans-Hex-2-enoyl-CoA + H2O (R04749, EC 4.2.1.17). Catalysed by enoyl-CoA hydratase: SUTH_03028; 3-hydroxyacyl-CoA dehydrogenase / enoyl-CoA hydratase / 3-hydroxybutyryl-CoA epimerase: SUTH_00073, SUTH_00091.
Step 23: (S)-Hydroxyhexanoyl-CoA <=> 3-Oxohexanoyl-CoA. (S)-Hydroxyhexanoyl-CoA + NAD+ <=> 3-Oxohexanoyl-CoA + NADH + H+ (R04748, EC 1.1.1.35). Catalysed by 3-hydroxyacyl-CoA dehydrogenase / enoyl-CoA hydratase / 3-hydroxybutyryl-CoA epimerase: SUTH_00073, SUTH_00091; 3-hydroxyacyl-CoA dehydrogenase: SUTH_01134, fadB.
Step 24: 3-Oxohexanoyl-CoA <=> Butanoyl-CoA + Acetyl-CoA. Acetyl-CoA + Butanoyl-CoA <=> CoA + 3-Oxohexanoyl-CoA (R01177, EC 2.3.1.16, 2.3.1.9). Catalysed by acetyl-CoA C-acetyltransferase: SUTH_00071, SUTH_00090, SUTH_00404, SUTH_00537, thlA (SUTH_01122), SUTH_01133; acetyl-CoA acyltransferase: SUTH_01484.
Step 25: Butanoyl-CoA <=> Crotonoyl-CoA. Butanoyl-CoA + FAD <=> FADH2 + Crotonoyl-CoA (R01175, EC 1.3.8.1, 1.3.8.7). Catalysed by butyryl-CoA dehydrogenase: SUTH_00539; acyl-CoA dehydrogenase: SUTH_01127, SUTH_01526.
Step 26: Crotonoyl-CoA <=> (S)-3-Hydroxybutanoyl-CoA. (S)-3-Hydroxybutanoyl-CoA <=> Crotonoyl-CoA + H2O (R03026, EC 4.2.1.17). Catalysed by enoyl-CoA hydratase: SUTH_03028; 3-hydroxyacyl-CoA dehydrogenase / enoyl-CoA hydratase / 3-hydroxybutyryl-CoA epimerase: SUTH_00073, SUTH_00091.
Step 27: (S)-3-Hydroxybutanoyl-CoA <=> Acetoacetyl-CoA. (S)-3-Hydroxybutanoyl-CoA + NAD+ <=> Acetoacetyl-CoA + NADH + H+ (R01975, EC 1.1.1.35). Catalysed by 3-hydroxyacyl-CoA dehydrogenase / enoyl-CoA hydratase / 3-hydroxybutyryl-CoA epimerase: SUTH_00073, SUTH_00091; 3-hydroxyacyl-CoA dehydrogenase: SUTH_01134, fadB.
Step 28: Acetoacetyl-CoA <=> Acetyl-CoA. 2 Acetyl-CoA <=> CoA + Acetoacetyl-CoA (R00238, EC 2.3.1.16, 2.3.1.9). Catalysed by acetyl-CoA C-acetyltransferase: SUTH_00071, SUTH_00090, SUTH_00404, SUTH_00537, thlA, SUTH_01133; acetyl-CoA acyltransferase: SUTH_01484.

Reaction sequence 3 (genes listed for only part of it):
Step 1: Acetyl-CoA => Malonyl-CoA. ATP + Acetyl-CoA + HCO3- <=> ADP + Orthophosphate + Malonyl-CoA (R00742, EC 6.4.1.2). Catalysed by acetyl-CoA carboxylase, biotin carboxylase subunit: SUTH_03336; acetyl-CoA carboxylase carboxyl transferase subunit alpha: SUTH_01047; acetyl-CoA carboxylase carboxyl transferase subunit beta: accD (SUTH_01306); acetyl-CoA carboxylase biotin carboxyl carrier protein: SUTH_03335.
Step 2: Malonyl-CoA => Malonyl-[acyl-carrier protein]. Malonyl-CoA + Acyl-carrier protein <=> CoA + Malonyl-[acyl-carrier protein] (R01626, EC 2.3.1.39). Catalysed by [acyl-carrier-protein] S-malonyltransferase: SUTH_02201.
Step 3: From the substrate of step 1: Acetyl-CoA => Acetyl-[acyl-carrier protein]. Reaction R01624. No gene is listed for this step.
Step 4: Acetyl-[acyl-carrier protein] + Malonyl-[acyl-carrier protein] => Acetoacetyl-[acp]. Reaction R04355 (SUTH_02198), as in step 1 of reaction sequence 1.
Alternative to steps 3-4: Acetyl-CoA + Malonyl-[acyl-carrier protein] => Acetoacetyl-[acp]. Acetyl-CoA + Malonyl-[acyl-carrier protein] <=> Acetoacetyl-[acp] + CoA + CO2 (R10707, EC 2.3.1.180). Catalysed by 3-oxoacyl-[acyl-carrier-protein] synthase III: fabH (SUTH_02202).

Further reactions:
Hexadecanoic acid => Palmitoyl-CoA. ATP + Hexadecanoic acid + CoA <=> AMP + Palmitoyl-CoA + Diphosphate (R01280, EC 6.2.1.3). Catalysed by long-chain-fatty-acid---CoA ligase: SUTH_00096, SUTH_00250, SUTH_00507, SUTH_00625, SUTH_02074, SUTH_02336, SUTH_02599.
Hexadecanoyl-[acp] => 3-Oxostearoyl-[acp]. Hexadecanoyl-[acp] + Malonyl-[acyl-carrier protein] <=> 3-Oxostearoyl-[acp] + Acyl-carrier protein + CO2 (R07762, EC 2.3.1.179). Catalysed by 3-oxoacyl-[acyl-carrier-protein] synthase II: SUTH_02198.
3-Oxostearoyl-[acp] => (3R)-3-Hydroxyoctadecanoyl-[acyl-carrier protein]. 3-Oxostearoyl-[acp] + NADPH + H+ <=> (3R)-3-Hydroxyoctadecanoyl-[acyl-carrier protein] + NADP+ (R07763, EC 1.1.1.100). Catalysed by 3-oxoacyl-[acyl-carrier protein] reductase: SUTH_00997, bzdZ, fabG, SUTH_03223.
(3R)-3-Hydroxyoctadecanoyl-[acyl-carrier protein] => (2E)-Octadecenoyl-[acp]. (3R)-3-Hydroxyoctadecanoyl-[acyl-carrier protein] <=> (2E)-Octadecenoyl-[acp] + H2O (R07764, EC 2.3.1.-, 4.2.1.-). Catalysed by 3-hydroxyacyl-[acyl-carrier-protein] dehydratase: SUTH_02264.
(2E)-Octadecenoyl-[acp] => Octadecanoyl-[acyl-carrier protein]. (2E)-Octadecenoyl-[acp] + NADH + H+ <=> Octadecanoyl-[acyl-carrier protein] + NAD+ (R07765, EC 1.3.1.9). Catalysed by enoyl-[acyl-carrier protein] reductase I: SUTH_02451.

This pathway is Fatty acid metabolism - Sulfuritalea hydrogenivorans.
KEGG pathway shd01212
Class: Pathway map

Modules complete in this genome:
beta-Oxidation, acyl-CoA synthesis (M00086)
Fatty acid biosynthesis, initiation (M00082)
Fatty acid biosynthesis, elongation (M00083)
beta-Oxidation (M00087)
